Purine metabolism in an organism or community that the file does not name
Subsystem of bc1001 (lanl/metconsin), a genome-scale metabolic model of an organism or community that the file does not name. It holds 6 reactions.
The model file names no subsystems; reactions are grouped by the subsystem or pathway that their identifiers have in BiGG, VMH, KEGG or MetaCyc, so a group may be only a fragment of its pathway.

1. rxn04457 (rxn04457_c0)
   5-Hydroxy-2-oxo-4-ureido-2,5-dihydro-1H-imidazole-5-carboxylate -> CO2 + (R)-Allantoin  (cytosol)

2. dGTP triphosphohydrolase (rxn01352_c0), EC 3.1.5.1
   Triphosphate + Deoxyguanosine -> dGTP + H2O  (cytosol)

3. ATP:AMP phosphotransferase (rxn00097_c0), EC 2.7.4.3
   H+ + AMP + ATP -> 2 ADP  (cytosol)

4. ATP:adenosine 5'-phosphotransferase (rxn00134_c0), EC 2.7.1.20, 2.7.1.74
   Adenosine + ATP -> H+ + ADP + AMP  (cytosol)

5. ATP:GDP phosphotransferase (rxn00237_c0), EC 2.7.4.6
   ATP + GDP -> GTP + ADP  (cytosol)

6. ATP:GMP phosphotransferase (rxn00239_c0), EC 2.7.4.8
   ATP + H+ + GMP -> GDP + ADP  (cytosol)